Proline Synthesis in Francisella tularensis subsp. novicida U112
Subsystem of Francisella tularensis subsp. novicida U112 SEED model (ModelSEED/ProjectNotebooks), a genome-scale metabolic model of Francisella tularensis subsp. novicida U112. It holds 3 reactions and 2 genes.

- NAD + L-Proline <-> NADH + H+ + 1-Pyrroline-5-carboxylate in the cytosol. L-Proline:NAD+ 5-oxidoreductase (EC 1.5.1.2), encoded by peg.1439.
- NADP + L-Proline <-> NADPH + H+ + 1-Pyrroline-5-carboxylate in the cytosol. L-Proline:NADP+ 5-oxidoreductase (EC 1.5.1.2), encoded by peg.1439.
- H2O + NADP + L-Glutamate <-> NADPH + NH3 + 2-Oxoglutarate + H+ in the cytosol. L-Glutamate:NADP+ oxidoreductase (deaminating) (EC 1.4.1.3), encoded by peg.1502.

Genes: peg.1439, peg.1502